Organism: Mus musculus
Category: Metabolic
Propagated by homology from PW037361

## Description
A triglyceride (TG, triacylglycerol, TAG, or triacylglyceride) is an ester derived from glycerol and three fatty acids. Triglycerides are the main constituents of body fat in humans and other animals, as well as vegetable fat. They are also present in the blood to enable the bidirectional transference of adipose fat and blood glucose from the liver, and are a major component of human skin oils. (Wikipedia) De novo biosynthesis of triglycerides is also known as the phosphatidic acid pathway, and it is mainly associated with the liver and adipose tissue. All membrane-localized enzymes are coloured dark green in the image. First, dihydroxyacetone phosphate (or glycerone phosphate) from glycolysis is used by the cytosolic enzyme glycerol-3-phosphate dehydrogenase [NAD(+)] to synthesize sn-glycerol 3-phosphate. Second, the mitochondrial outer membrane enzyme glycerol-3-phosphate acyltransferase esterifies an acyl-group to the sn-1 position of sn-glycerol 3-phosphate to form 1-acyl-sn-glycerol 3-phosphate (lysophosphatidic acid or LPA). The next three steps are localized to the endoplasmic reticulum membrane. The enzyme 1-acyl-sn-glycerol-3-phosphate acyltransferase converts LPA into phosphatidic acid (1,2-diacyl-sn-glycerol 3-phosphate) by esterifying an acyl-group to the sn-2 position of the glycerol backbone. Next, magnesium-dependent phosphatidate phosphatase catalyzes the conversion of phosphatidic acid into diacylglycerol. Last, the enzyme diacylglycerol O-acyltransferase synthesizes triacylglycerol from diacylglycerol and a fatty acyl-CoA.

## Reactions among these elements
1. Dihydroxyacetone phosphate + NADH => Glycerol 3-phosphate + NAD; enzyme: Glycerol-3-phosphate dehydrogenase [NAD(+)], cytoplasmic (Gpd1)
2. Docosanoyl-CoA + Glycerol 3-phosphate => Coenzyme A + LysoPA(22:0/0:0); enzyme: Glycerol-3-phosphate acyltransferase (Gpam)
3. LysoPA(22:0/0:0) + Anteisopentacosanoyl-CoA => Coenzyme A + PA(22:0/a-25:0); enzyme: 1-Acyl-sn-glycerol-3-phosphate acyltransferase (Agpat2)
4. PA(22:0/a-25:0) + Water => DG(22:0/a-25:0/0:0) + Phosphate; enzyme: Phosphatidate phosphatase (Lpin1)
5. DG(22:0/a-25:0/0:0) + Eicosanoyl-CoA => TG(22:0/a-25:0/20:0) + Coenzyme A; enzyme: Diacylglycerol O-acyltransferase

## Proteins
Glycerol-3-phosphate dehydrogenase [NAD(+)], cytoplasmic (Gpd1, P13707); Glycerol-3-phosphate dehydrogenase [NAD(+)], cytoplasmic (Gpd1, Q5DTS5); Glycerol-3-phosphate acyltransferase; 1-acyl-sn-glycerol-3-phosphate acyltransferase

## Genes in the diagram
Gpam, Agpat1, Lpin1, Dgat1

## Metabolites
Anteisopentacosanoyl-CoA; Coenzyme A; DG(22:0/a-25:0/0:0); Dihydroxyacetone phosphate; Docosanoyl-CoA; Eicosanoyl-CoA; Glycerol 3-phosphate; Hydrogen Ion; LysoPA(22:0/0:0); NAD; NADH; PA(22:0/a-25:0); Phosphate; TG(22:0/a-25:0/20:0); Water

Pathway: De Novo Triacylglycerol Biosynthesis TG(22:0/a-25:0/20:0) (PW143931)